# Biosynthesis of secondary metabolites - Amycolatopsis orientalis (part 3 of 3)
KEGG pathway aori01110
Organism: Amycolatopsis orientalis (Prokaryotes > Bacteria > Actinomycetota > Amycolatopsis)
Projected from a reference pathway through KEGG orthologs, so not all of it need apply to this organism.

Further reactions
  Links D-Glyceraldehyde and D-Glycerate. D-Glyceraldehyde + NAD+ + H2O <=> D-Glycerate + NADH + H+ (R01752, EC 1.2.1.3). Catalysed by aldehyde dehydrogenase (NAD+): SD37_09460, SD37_20705, SD37_36820.
  Links Triacylglycerol and 1,2-Diacyl-sn-glycerol. Triacylglycerol + H2O <=> 1,2-Diacyl-sn-glycerol + Fatty acid (R02250, EC 3.1.1.3). Catalysed by triacylglycerol lipase: SD37_02450, SD37_37080.
  CDP-diacylglycerol <=> Phosphatidylserine. CDP-diacylglycerol + L-Serine <=> CMP + Phosphatidylserine (R01800, EC 2.7.8.8). Catalysed by CDP-diacylglycerol---serine O-phosphatidyltransferase: SD37_03720.
  Phosphatidylserine <=> Phosphatidylethanolamine. Phosphatidylserine <=> Phosphatidylethanolamine + CO2 (R02055, EC 4.1.1.65). Catalysed by phosphatidylserine decarboxylase: SD37_03725.
  Phosphatidate <=> CDP-diacylglycerol. CTP + Phosphatidate <=> Diphosphate + CDP-diacylglycerol (R01799, EC 2.7.7.41). Catalysed by phosphatidate cytidylyltransferase: SD37_28920.
  Phosphatidate <=> 1-Acyl-sn-glycerol 3-phosphate. Phosphatidate + CoA <=> 1-Acyl-sn-glycerol 3-phosphate + Acyl-CoA (R02241, EC 2.3.1.51). Catalysed by 1-acyl-sn-glycerol-3-phosphate acyltransferase: SD37_13160, SD37_24705, SD37_36035.
  Phosphatidylcholine <=> 1,2-Diacyl-sn-glycerol. Phosphatidylcholine + H2O <=> 1,2-Diacyl-sn-glycerol + Choline phosphate (R01312, EC 3.1.4.3). Catalysed by phospholipase C: SD37_14535, SD37_33855.
  1,2-Diacyl-sn-glycerol <=> Phosphatidate. ATP + 1,2-Diacyl-sn-glycerol <=> ADP + Phosphatidate (R02240, EC 2.7.1.107). Catalysed by diacylglycerol kinase (ATP): SD37_19700.
  Links Triacylglycerol and 1,2-Diacyl-sn-glycerol. Triacylglycerol + CoA <=> 1,2-Diacyl-sn-glycerol + Acyl-CoA (R02251, EC 2.3.1.20). Catalysed by wax synthase / diacylglycerol O-acyltransferase: SD37_06675, SD37_07150, SD37_13400, SD37_27455; diacylglycerol O-acyltransferase / trehalose O-mycolyltransferase / mycolyltransferase Ag85: SD37_23810.
  Phosphatidylethanolamine <=> 1,2-Diacyl-sn-glycerol. Phosphatidylethanolamine + H2O <=> 1,2-Diacyl-sn-glycerol + Ethanolamine phosphate (R02052, EC 3.1.4.3). Catalysed by phospholipase C: SD37_14535, SD37_33855.
  Phosphatidylethanolamine <=> Phosphatidyl-N-methylethanolamine. S-Adenosyl-L-methionine + Phosphatidylethanolamine <=> S-Adenosyl-L-homocysteine + Phosphatidyl-N-methylethanolamine (R02056, EC 2.1.1.17). Catalysed by phosphatidylethanolamine/phosphatidyl-N-methylethanolamine N-methyltransferase: SD37_05670.
  Phosphatidyl-N-methylethanolamine <=> Phosphatidyl-N-dimethylethanolamine. S-Adenosyl-L-methionine + Phosphatidyl-N-methylethanolamine <=> S-Adenosyl-L-homocysteine + Phosphatidyl-N-dimethylethanolamine (R03424, EC 2.1.1.71). Catalysed by phosphatidylethanolamine/phosphatidyl-N-methylethanolamine N-methyltransferase: SD37_05670.
  Phosphatidyl-N-dimethylethanolamine <=> Phosphatidylcholine. S-Adenosyl-L-methionine + Phosphatidyl-N-dimethylethanolamine <=> S-Adenosyl-L-homocysteine + Phosphatidylcholine (R01320, EC 2.1.1.71). Catalysed by phosphatidylethanolamine/phosphatidyl-N-methylethanolamine N-methyltransferase: SD37_05670.
  ADP <=> ATP. ATP + NDP <=> ADP + Nucleoside triphosphate (R00331, EC 2.7.4.6). Catalysed by nucleoside-diphosphate kinase: SD37_31200.
  L-Ornithine <=> L-Glutamate 5-semialdehyde. L-Ornithine + 2-Oxoglutarate <=> L-Glutamate 5-semialdehyde + L-Glutamate (R00667, EC 2.6.1.13). Catalysed by ornithine--oxo-acid transaminase: SD37_14430.
  L-Glutamate 5-semialdehyde <=> L-Glutamyl 5-phosphate. L-Glutamate 5-semialdehyde + Orthophosphate + NADP+ <=> L-Glutamyl 5-phosphate + NADPH + H+ (R03313, EC 1.2.1.41). Catalysed by glutamate-5-semialdehyde dehydrogenase: SD37_08550.
  N-Acetyl-L-glutamate 5-semialdehyde <=> N-Acetyl-L-glutamate 5-phosphate. N-Acetyl-L-glutamate 5-semialdehyde + Orthophosphate + NADP+ <=> N-Acetyl-L-glutamate 5-phosphate + NADPH + H+ (R03443, EC 1.2.1.38). Catalysed by N-acetyl-gamma-glutamyl-phosphate reductase: SD37_24915.
  L-Ornithine <=> Putrescine. L-Ornithine <=> Putrescine + CO2 (R00670, EC 4.1.1.17). Catalysed by ornithine decarboxylase: SD37_22325.
  N-Methylputrescine <=> 1-Methylpyrrolinium. N-Methylputrescine + Oxygen + H+ <=> 1-Methylpyrrolinium + Hydrogen peroxide + Ammonia (R04027, EC 1.4.3.21). Catalysed by primary-amine oxidase: SD37_18405.
  S-Adenosylmethioninamine + Putrescine <=> Spermidine. S-Adenosylmethioninamine + Putrescine <=> 5'-Methylthioadenosine + Spermidine (R01920, EC 2.5.1.16). Catalysed by spermidine synthase: SD37_22315.
  sn-Glycerol 3-phosphate <=> Glycerone phosphate. sn-Glycerol 3-phosphate + NAD+ <=> Glycerone phosphate + NADH + H+ (R00842, EC 1.1.1.94). Catalysed by glycerol-3-phosphate dehydrogenase (NAD(P)+): SD37_30095.
  sn-Glycerol 3-phosphate <=> Glycerone phosphate. sn-Glycerol 3-phosphate + NADP+ <=> Glycerone phosphate + NADPH + H+ (R00844, EC 1.1.1.94). Catalysed by glycerol-3-phosphate dehydrogenase (NAD(P)+): SD37_30095.
  sn-Glycerol 3-phosphate <=> Glycerone phosphate. sn-Glycerol 3-phosphate + FAD <=> Glycerone phosphate + FADH2 (R00848, EC 1.1.5.3). Catalysed by glycerol-3-phosphate dehydrogenase: SD37_04505, SD37_24050, SD37_36630.
  D-Ribulose 5-phosphate <=> D-Xylulose 5-phosphate (R01529, EC 5.1.3.1). Catalysed by ribulose-phosphate 3-epimerase: SD37_14825.
  2-Polyprenyl-6-methoxy-1,4-benzoquinone <=> 2-Polyprenyl-3-methyl-6-methoxy-1,4-benzoquinone. 2-Polyprenyl-6-methoxy-1,4-benzoquinone + S-Adenosyl-L-methionine <=> 2-Polyprenyl-3-methyl-6-methoxy-1,4-benzoquinone + S-Adenosyl-L-homocysteine (R08774). Catalysed by demethylmenaquinone methyltransferase / 2-methoxy-6-polyprenyl-1,4-benzoquinol methylase: SD37_38635.
  D-Fructose 6-phosphate <=> D-Fructose 1,6-bisphosphate. ATP + D-Fructose 6-phosphate <=> ADP + D-Fructose 1,6-bisphosphate (R00756, EC 2.7.1.11). Catalysed by ATP-dependent phosphofructokinase / diphosphate-dependent phosphofructokinase: SD37_13175.
  D-Fructose 1,6-bisphosphate <=> Glycerone phosphate + D-Glyceraldehyde 3-phosphate (R01068, EC 4.1.2.13). Catalysed by fructose-bisphosphate aldolase, class II: SD37_01370, SD37_25540.
  D-Glyceraldehyde 3-phosphate <=> Glycerone phosphate (R01015, EC 5.3.1.1). Catalysed by triosephosphate isomerase (TIM): SD37_14970.
  D-Glyceraldehyde 3-phosphate <=> 3-Phospho-D-glyceroyl phosphate. D-Glyceraldehyde 3-phosphate + Orthophosphate + NAD+ <=> 3-Phospho-D-glyceroyl phosphate + NADH + H+ (R01061, EC 1.2.1.12). Catalysed by glyceraldehyde 3-phosphate dehydrogenase (phosphorylating): SD37_14960.
  D-Glyceraldehyde 3-phosphate + D-Fructose 6-phosphate <=> D-Erythrose 4-phosphate + D-Xylulose 5-phosphate. D-Fructose 6-phosphate + D-Glyceraldehyde 3-phosphate <=> D-Erythrose 4-phosphate + D-Xylulose 5-phosphate (R01067, EC 2.2.1.1). Catalysed by transketolase: SD37_09950, SD37_15020, SD37_27650, SD37_27655.
  D-Glyceraldehyde 3-phosphate + Sedoheptulose 7-phosphate <=> D-Xylulose 5-phosphate + D-Ribose 5-phosphate. Sedoheptulose 7-phosphate + D-Glyceraldehyde 3-phosphate <=> D-Ribose 5-phosphate + D-Xylulose 5-phosphate (R01641, EC 2.2.1.1). Catalysed by transketolase: SD37_09950, SD37_15020, SD37_27650, SD37_27655.
  D-Ribose 5-phosphate <=> 5-Phospho-alpha-D-ribose 1-diphosphate. ATP + D-Ribose 5-phosphate <=> AMP + 5-Phospho-alpha-D-ribose 1-diphosphate (R01049, EC 2.7.6.1). Catalysed by ribose-phosphate pyrophosphokinase: SD37_05605, SD37_41435.
  D-Ribose 5-phosphate <=> D-Ribulose 5-phosphate (R01056, EC 5.3.1.6). Catalysed by ribose 5-phosphate isomerase B: SD37_08315, SD37_31525.
  D-Glyceraldehyde 3-phosphate + Sedoheptulose 7-phosphate <=> D-Erythrose 4-phosphate + D-Fructose 6-phosphate. Sedoheptulose 7-phosphate + D-Glyceraldehyde 3-phosphate <=> D-Erythrose 4-phosphate + D-Fructose 6-phosphate (R08575, EC 2.2.1.2). Catalysed by transaldolase: SD37_15015.
  D-Fructose 6-phosphate <=> D-Fructose 1,6-bisphosphate. D-Fructose 1,6-bisphosphate + H2O <=> D-Fructose 6-phosphate + Orthophosphate (R00762, EC 3.1.3.11). Catalysed by fructose-1,6-bisphosphatase II: SD37_06290.
  D-Fructose 6-phosphate <=> D-Fructose 1,6-bisphosphate. Diphosphate + D-Fructose 6-phosphate <=> Orthophosphate + D-Fructose 1,6-bisphosphate (R00764, EC 2.7.1.90). Catalysed by ATP-dependent phosphofructokinase / diphosphate-dependent phosphofructokinase: SD37_13175.
  L-2-Aminoadipate <=> 2-Oxoadipate. L-2-Aminoadipate + 2-Oxoglutarate <=> 2-Oxoadipate + L-Glutamate (R01939, EC 2.6.1.39). Catalysed by 2-aminoadipate transaminase: SD37_00060, SD37_18200.
  2-Oxoadipate <=> Glutaryl-CoA. 2-Oxoadipate + CoA + NAD+ <=> Glutaryl-CoA + CO2 + NADH + H+ (R01933, EC 1.2.1.-). Catalysed by dihydrolipoyl dehydrogenase: SD37_28165, SD37_32275.
  Glutaryl-CoA <=> Crotonoyl-CoA. Glutaryl-CoA + Electron-transferring flavoprotein <=> Crotonoyl-CoA + Reduced electron-transferring flavoprotein + CO2 (R02488, EC 1.3.8.6). Catalysed by glutaryl-CoA dehydrogenase: SD37_11965, SD37_27635.
  Cephalosporin C <=> (7R)-7-(5-Carboxy-5-oxopentanoyl)aminocephalosporinate. Cephalosporin C + H2O + Oxygen <=> (7R)-7-(5-Carboxy-5-oxopentanoyl)aminocephalosporinate + Ammonia + Hydrogen peroxide (R07400, EC 1.4.3.3). Catalysed by D-amino-acid oxidase: SD37_14420.
  Indole <=> L-Tryptophan. L-Serine + Indole <=> L-Tryptophan + H2O (R00674, EC 4.2.1.20). Catalysed by tryptophan synthase alpha chain: SD37_27515; tryptophan synthase beta chain: SD37_27520; tryptophan synthase beta chain: SD37_32540.
  S-Adenosyl-L-methionine <=> S-Adenosylmethioninamine. S-Adenosyl-L-methionine + H+ <=> S-Adenosylmethioninamine + CO2 (R00178, EC 4.1.1.50). Catalysed by S-adenosylmethionine decarboxylase: SD37_22320.
  L-Arginine <=> Urea + L-Ornithine. L-Arginine + H2O <=> L-Ornithine + Urea (R00551, EC 3.5.3.1). Catalysed by arginase: SD37_26565, SD37_29935, SD37_32545.
  Urea <=> Urea-1-carboxylate. ATP + Urea + HCO3- <=> ADP + Orthophosphate + Urea-1-carboxylate (R00774, EC 6.3.4.6). Catalysed by urea/guanidine carboxylase: SD37_14205.
  Urea-1-carboxylate <=> CO2. Urea-1-carboxylate + H2O <=> 2 CO2 + 2 Ammonia (R00005, EC 3.5.1.54). Catalysed by allophanate hydrolase: SD37_12365, SD37_14200.
  L-Arginine <=> L-Citrulline. L-Arginine + H2O <=> L-Citrulline + Ammonia (R00552, EC 3.5.3.6). Catalysed by arginine deiminase: SD37_41080.
  L-Arginine <=> Agmatine. L-Arginine <=> Agmatine + CO2 (R00566, EC 4.1.1.19). Catalysed by arginine decarboxylase: SD37_20535.
  Propanoyl-CoA <=> (S)-Methylmalonyl-CoA. ATP + Propanoyl-CoA + HCO3- <=> ADP + Orthophosphate + (S)-Methylmalonyl-CoA (R01859, EC 6.4.1.3). Catalysed by propionyl-CoA carboxylase beta subunit: SD37_17635; acetyl-CoA/propionyl-CoA/long-chain acyl-CoA carboxylase, biotin carboxylase, biotin carboxyl carrier protein: SD37_36605; propionyl-CoA/long-chain acyl-CoA carboxylase carboxyl transferase subunit: SD37_36545; acyl-CoA carboxylase epsilon subunit: SD37_36550.
  Prephenate <=> 3-(4-Hydroxyphenyl)pyruvate. Prephenate + NAD+ <=> 3-(4-Hydroxyphenyl)pyruvate + CO2 + NADH + H+ (R01728, EC 1.3.1.12). Catalysed by prephenate dehydrogenase: SD37_33740, SD37_40125.
  Isocitrate <=> Oxalosuccinate. Isocitrate + NADP+ <=> Oxalosuccinate + NADPH + H+ (R01899, EC 1.1.1.42). Catalysed by isocitrate dehydrogenase: SD37_37060.
  Oxalosuccinate <=> 2-Oxoglutarate. Oxalosuccinate <=> 2-Oxoglutarate + CO2 (R00268, EC 1.1.1.42). Catalysed by isocitrate dehydrogenase: SD37_37060.
  (S)-Malate <=> Fumarate. (S)-Malate <=> Fumarate + H2O (R01082, EC 4.2.1.2). Catalysed by fumarate hydratase, class I: SD37_13800; fumarate hydratase, class II: aspA (SD37_06275).
  alpha-D-Glucose 6-phosphate <=> beta-D-Glucose 6-phosphate (R02739, EC 5.3.1.9). Catalysed by glucose-6-phosphate isomerase: SD37_15010.
  beta-D-Glucose 6-phosphate <=> D-Glucono-1,5-lactone 6-phosphate. beta-D-Glucose 6-phosphate + NADP+ <=> D-Glucono-1,5-lactone 6-phosphate + NADPH + H+ (R02736, EC 1.1.1.363, 1.1.1.49). Catalysed by glucose-6-phosphate 1-dehydrogenase: SD37_15005.
  D-Glucono-1,5-lactone 6-phosphate <=> 6-Phospho-D-gluconate. D-Glucono-1,5-lactone 6-phosphate + H2O <=> 6-Phospho-D-gluconate (R02035, EC 3.1.1.31). Catalysed by 6-phosphogluconolactonase: SD37_14995; 6-phosphogluconolactonase: SD37_18795, SD37_25020.
  6-Phospho-D-gluconate <=> D-Ribulose 5-phosphate. 6-Phospho-D-gluconate + NADP+ <=> D-Ribulose 5-phosphate + CO2 + NADPH + H+ (R01528, EC 1.1.1.44). Catalysed by 6-phosphogluconate dehydrogenase: SD37_39190, SD37_41775.
  6-Phospho-D-gluconate <=> D-Ribulose 5-phosphate. 6-Phospho-D-gluconate + NAD+ <=> D-Ribulose 5-phosphate + CO2 + NADH + H+ (R10221, EC 1.1.1.343). Catalysed by 6-phosphogluconate dehydrogenase: SD37_39190, SD37_41775.
  beta-D-Glucose 6-phosphate <=> D-Glucono-1,5-lactone 6-phosphate. beta-D-Glucose 6-phosphate + NAD+ <=> D-Glucono-1,5-lactone 6-phosphate + NADH + H+ (R10907, EC 1.1.1.363). Catalysed by glucose-6-phosphate 1-dehydrogenase: SD37_15005.
  alpha-D-Glucose 6-phosphate <=> beta-D-Fructose 6-phosphate (R02740, EC 5.3.1.9). Catalysed by glucose-6-phosphate isomerase: SD37_15010.
  alpha-D-Glucose 6-phosphate <=> D-Fructose 6-phosphate (R13199, EC 5.3.1.9). Catalysed by glucose-6-phosphate isomerase: SD37_15010.
  D-Glucose 6-phosphate <=> D-Glucose. ATP + D-Glucose <=> ADP + D-Glucose 6-phosphate (R00299, EC 2.7.1.2). Catalysed by glucokinase: SD37_13135, SD37_32695.
  D-Glucono-1,5-lactone <=> D-Gluconic acid. D-Glucono-1,5-lactone + H2O <=> D-Gluconic acid (R01519, EC 3.1.1.17). Catalysed by gluconolactonase: SD37_27720.
  D-Gluconic acid <=> 6-Phospho-D-gluconate. ATP + D-Gluconic acid <=> ADP + 6-Phospho-D-gluconate (R01737, EC 2.7.1.12). Catalysed by gluconokinase: SD37_35420.
  D-Glucose 6-phosphate <=> D-Fructose 6-phosphate (R00771, EC 5.3.1.9). Catalysed by glucose-6-phosphate isomerase: SD37_15010.
  D-Glucose 6-phosphate <=> 1D-myo-Inositol 3-phosphate (R07324, EC 5.5.1.4). Catalysed by myo-inositol-1-phosphate synthase: SD37_00455, SD37_34095.
  1D-myo-Inositol 3-phosphate <=> myo-Inositol. 1D-myo-Inositol 3-phosphate + H2O <=> myo-Inositol + Orthophosphate (R01187, EC 3.1.3.25). Catalysed by myo-inositol-1(or 4)-monophosphatase: SD37_13995, SD37_34580, SD37_38655.
  myo-Inositol <=> 2,4,6/3,5-Pentahydroxycyclohexanone. myo-Inositol + NAD+ <=> 2,4,6/3,5-Pentahydroxycyclohexanone + NADH + H+ (R01183, EC 1.1.1.18). Catalysed by myo-inositol 2-dehydrogenase / D-chiro-inositol 1-dehydrogenase: SD37_29355.
  Starch <=> D-Glucose 1-phosphate. Starch + Orthophosphate <=> Amylose + D-Glucose 1-phosphate (R02111, EC 2.4.1.1). Catalysed by glycogen phosphorylase: SD37_08730.
  L-Homoserine <=> O-Succinyl-L-homoserine. Succinyl-CoA + L-Homoserine <=> CoA + O-Succinyl-L-homoserine (R01777, EC 2.3.1.46). Catalysed by homoserine O-acetyltransferase/O-succinyltransferase: SD37_06915.
  O-Succinyl-L-homoserine <=> Succinate + L-Cystathionine. O-Succinyl-L-homoserine + L-Cysteine <=> L-Cystathionine + Succinate (R03260, EC 2.5.1.48). Catalysed by cystathionine gamma-synthase: SD37_06050, SD37_41545.
  Succinate <=> Succinyl-CoA. ATP + Succinate + CoA <=> ADP + Orthophosphate + Succinyl-CoA (R00405, EC 6.2.1.5). Catalysed by succinyl-CoA synthetase alpha subunit: SD37_37250; succinyl-CoA synthetase beta subunit: SD37_37255.
  Succinate <=> Fumarate. Quinone + Succinate <=> Hydroquinone + Fumarate (R02164, EC 1.3.5.1). Catalysed by succinate dehydrogenase flavoprotein subunit: SD37_12715, SD37_36965; succinate dehydrogenase iron-sulfur subunit: SD37_12720, SD37_36970; succinate dehydrogenase cytochrome b subunit: SD37_36955; succinate dehydrogenase membrane anchor subunit: SD37_36960.
  L-Threonine <=> Glycine. L-Threonine <=> Glycine + Acetaldehyde (R00751, EC 4.1.2.48). Catalysed by threonine aldolase: SD37_01560, SD37_09300.
  L-Threonine <=> 2-Oxobutanoate. L-Threonine <=> 2-Oxobutanoate + Ammonia (R00996, EC 4.3.1.19). Catalysed by threonine dehydratase: SD37_02150, SD37_06060, SD37_08895, SD37_09415, SD37_29455.
  dTDP-3-amino-2,3,6-trideoxy-4-keto-D-glucose <=> dTDP-3-amino-2,3,6-trideoxy-C-methyl-D-erythro-hexopyranos-4-ulose. dTDP-3-amino-2,3,6-trideoxy-4-keto-D-glucose + S-Adenosyl-L-methionine <=> dTDP-3-amino-2,3,6-trideoxy-C-methyl-D-erythro-hexopyranos-4-ulose + S-Adenosyl-L-homocysteine (R06627). Catalysed by methylation protein EvaC: SD37_33680.
  dTDP-3-amino-2,3,6-trideoxy-C-methyl-D-erythro-hexopyranos-4-ulose <=> dTDP-L-4-oxovancosamine (R06628, EC 5.1.3.-). Catalysed by 5-epimerase: SD37_06785, SD37_33615.
  dTDP-3-amino-2,3,6-trideoxy-4-keto-D-glucose <=> dTDP-3-amino-4-oxo-2,3,6-trideoxy-L-allose (R11138). Catalysed by 5-epimerase: SD37_06785, SD37_33615.
  gamma-Carotene <=> Chlorobactene. gamma-Carotene + 2 Acceptor <=> Chlorobactene + 2 Reduced acceptor (R07541, EC 1.3.99.39). Catalysed by carotenoid phi-ring synthase / carotenoid chi-ring synthase: SD37_26385.
  beta-Citronellol <=> (R)-(+)-Citronellal. beta-Citronellol + NAD+ <=> (R)-(+)-Citronellal + NADH + H+ (R10125, EC 1.1.1.-). Catalysed by citronellol/citronellal dehydrogenase: SD37_15355.
  Penicillin <=> 6-Aminopenicillanate. Penicillin + H2O <=> Carboxylate + 6-Aminopenicillanate (R02170, EC 3.5.1.11). Catalysed by penicillin G amidase: SD37_16620, SD37_26715.
  Penicillin <=> Penicilloic acid. Penicillin + H2O <=> Penicilloic acid (R06363, EC 3.5.2.6). Catalysed by beta-lactamase class A: SD37_14175, SD37_15155, SD37_17135, SD37_17595, SD37_17605, SD37_21650, SD37_21660.
  Fe-coproporphyrin III <=> Coproporphyrin III. Fe-coproporphyrin III + 2 H+ <=> Coproporphyrin III + Fe2+ (R11329, EC 4.99.1.9). Catalysed by protoporphyrin/coproporphyrin ferrochelatase: SD37_19415.
  Aminofructose 6-phosphate <=> Iminoerythrose 4-phosphate. Aminofructose 6-phosphate + D-Ribose 5-phosphate <=> Iminoerythrose 4-phosphate + Sedoheptulose 7-phosphate (R06590, EC 2.2.1.1). Catalysed by transketolase: SD37_09950, SD37_15020, SD37_27650, SD37_27655.
  AminoDAHP <=> AminoDHQ. AminoDAHP <=> AminoDHQ + Orthophosphate (R06592). Catalysed by 5-deoxy-5-amino-3-dehydroquinate synthase: SD37_10975.
  AminoDHQ <=> 5-Amino-5-deoxy-3-dehydroshikimate. AminoDHQ <=> 5-Amino-5-deoxy-3-dehydroshikimate + H2O (R06593). Catalysed by 5-deoxy-5-amino-3-dehydroquinate dehydratase: SD37_10935, SD37_16820.
  5-Amino-5-deoxy-3-dehydroshikimate <=> 3-Amino-5-hydroxybenzoate. 5-Amino-5-deoxy-3-dehydroshikimate <=> 3-Amino-5-hydroxybenzoate + H2O (R06595, EC 4.2.1.144). Catalysed by 3-amino-5-hydroxybenzoate synthase: SD37_10940, SD37_16800.
  Kanosamine <=> Kanosamine 6-phosphate. ATP + Kanosamine <=> ADP + Kanosamine 6-phosphate (R06588, EC 2.7.1.179). Catalysed by kanosamine 6-kinase: SD37_11005.
  Cadaverine <=> 5-Aminopentanal. Cadaverine + H2O + Oxygen <=> 5-Aminopentanal + Ammonia + Hydrogen peroxide (R06740, EC 1.4.3.21). Catalysed by primary-amine oxidase: SD37_18405.
  AMP <=> ADP. ATP + AMP <=> 2 ADP (R00127, EC 2.7.4.3). Catalysed by adenylate kinase: SD37_37765.
  IMP <=> 1-(5'-Phosphoribosyl)-5-formamido-4-imidazolecarboxamide. IMP + H2O <=> 1-(5'-Phosphoribosyl)-5-formamido-4-imidazolecarboxamide (R01127, EC 3.5.4.10). Catalysed by phosphoribosylaminoimidazolecarboxamide formyltransferase / IMP cyclohydrolase: SD37_37230.
  IMP <=> Xanthosine 5'-phosphate. IMP + NAD+ + H2O <=> Xanthosine 5'-phosphate + NADH + H+ (R01130, EC 1.1.1.205). Catalysed by IMP dehydrogenase: SD37_37420, SD37_37430.
  Xanthosine 5'-phosphate <=> Xanthine. Xanthosine 5'-phosphate + Diphosphate <=> Xanthine + 5-Phospho-alpha-D-ribose 1-diphosphate (R02142, EC 2.4.2.8). Catalysed by hypoxanthine phosphoribosyltransferase: SD37_02890.
  Xanthosine 5'-phosphate <=> Xanthosine. Xanthosine 5'-phosphate + H2O <=> Xanthosine + Orthophosphate (R02719, EC 3.1.3.5). Catalysed by 5'-nucleotidase: SD37_00990; 5'-nucleotidase: SD37_03980; 5'/3'-nucleotidase: SD37_17255.
  Xanthosine <=> Xanthine. Xanthosine + Orthophosphate <=> Xanthine + alpha-D-Ribose 1-phosphate (R02297, EC 2.4.2.1). Catalysed by purine-nucleoside phosphorylase: SD37_36725.
  L-Asparagine <=> L-Aspartate. L-Asparagine + H2O <=> L-Aspartate + Ammonia (R00485, EC 3.5.1.1). Catalysed by L-asparaginase: SD37_30085.
  Sulfate <=> Adenylyl sulfate. ATP + Sulfate <=> Diphosphate + Adenylyl sulfate (R00529, EC 2.7.7.4). Catalysed by bifunctional enzyme CysN/CysC: SD37_15160; sulfate adenylyltransferase subunit 1: SD37_16860, SD37_30965; sulfate adenylyltransferase subunit 2: SD37_15165, SD37_16855, SD37_30960.
  L-Asparagine <=> L-Aspartate. ATP + L-Aspartate + L-Glutamine + H2O <=> AMP + Diphosphate + L-Asparagine + L-Glutamate (R00578, EC 6.3.5.4). Catalysed by asparagine synthase (glutamine-hydrolysing): SD37_05285, SD37_10175, SD37_11020, SD37_28035, SD37_29320, SD37_34255, SD37_38420.
  Ethanol <=> Acetaldehyde. Ethanol + NADP+ <=> Acetaldehyde + NADPH + H+ (R00746, EC 1.1.1.2). Catalysed by alcohol dehydrogenase (NADP+): SD37_24335.
  5-Phosphoribosylamine <=> 5-Phospho-alpha-D-ribose 1-diphosphate. 5-Phosphoribosylamine + Diphosphate + L-Glutamate <=> L-Glutamine + 5-Phospho-alpha-D-ribose 1-diphosphate + H2O (R01072, EC 2.4.2.14). Catalysed by amidophosphoribosyltransferase: SD37_01750.
  L-Leucine <=> 4-Methyl-2-oxopentanoate. L-Leucine + 2-Oxoglutarate <=> 4-Methyl-2-oxopentanoate + L-Glutamate (R01090, EC 2.6.1.42). Catalysed by branched-chain amino acid aminotransferase: SD37_28100.
  Butanoyl-CoA <=> Crotonoyl-CoA. Butanoyl-CoA + FAD <=> FADH2 + Crotonoyl-CoA (R01175, EC 1.3.3.6, 1.3.8.1, 1.3.8.7). Catalysed by acyl-CoA oxidase: SD37_06160, SD37_09595; butyryl-CoA dehydrogenase: SD37_23125; acyl-CoA dehydrogenase: SD37_04600, SD37_04695, SD37_06975, SD37_09475, SD37_10475, SD37_15335, SD37_15465, SD37_32945.
  alpha-D-Glucose <=> beta-D-Glucose (R01602, EC 5.1.3.3). Catalysed by aldose 1-epimerase: SD37_04430.
  beta-D-Glucose <=> beta-D-Glucose 6-phosphate. ATP + beta-D-Glucose <=> ADP + beta-D-Glucose 6-phosphate (R01600, EC 2.7.1.2). Catalysed by glucokinase: SD37_13135, SD37_32695.
  beta-D-Glucose <=> beta-D-Glucose 6-phosphate. Polyphosphate + beta-D-Glucose <=> Polyphosphate + beta-D-Glucose 6-phosphate (R02187, EC 2.7.1.63). Catalysed by polyphosphate glucokinase: SD37_13990.
  alpha-D-Glucose <=> alpha-D-Glucose 6-phosphate. ATP + alpha-D-Glucose <=> ADP + alpha-D-Glucose 6-phosphate (R01786, EC 2.7.1.2). Catalysed by glucokinase: SD37_13135, SD37_32695.
  (S)-3-Hydroxybutanoyl-CoA <=> Acetoacetyl-CoA. (S)-3-Hydroxybutanoyl-CoA + NAD+ <=> Acetoacetyl-CoA + NADH + H+ (R01975, EC 1.1.1.35). Catalysed by 3-hydroxyacyl-CoA dehydrogenase / enoyl-CoA hydratase / 3-hydroxybutyryl-CoA epimerase: SD37_07000, SD37_09440.
  alpha-D-Glucose <=> alpha-D-Glucose 6-phosphate. Polyphosphate + alpha-D-Glucose <=> Polyphosphate + alpha-D-Glucose 6-phosphate (R02189, EC 2.7.1.63). Catalysed by polyphosphate glucokinase: SD37_13990.
  N-Acetylornithine <=> N-Acetyl-L-glutamate 5-semialdehyde. N-Acetylornithine + 2-Oxoglutarate <=> N-Acetyl-L-glutamate 5-semialdehyde + L-Glutamate (R02283, EC 2.6.1.11). Catalysed by acetylornithine/N-succinyldiaminopimelate aminotransferase: SD37_24900.
  Prunasin <=> Mandelonitrile. Prunasin + H2O <=> Mandelonitrile + D-Glucose (R02558, EC 3.2.1.21). Catalysed by beta-glucosidase: SD37_23490, SD37_23495, SD37_24025, SD37_36580; beta-glucosidase: SD37_10030, SD37_17890, SD37_21695, SD37_22115, SD37_25915, SD37_41415.
  Long-chain alcohol <=> Wax ester. Long-chain acyl-CoA + Long-chain alcohol <=> CoA + Wax ester (R13459, EC 2.3.1.75). Catalysed by wax synthase / diacylglycerol O-acyltransferase: SD37_06675, SD37_07150, SD37_13400, SD37_27455.
  Prunasin <=> Amygdalin. Prunasin + D-Glucose <=> Amygdalin + H2O (R02985, EC 3.2.1.21). Catalysed by beta-glucosidase: SD37_23490, SD37_23495, SD37_24025, SD37_36580; beta-glucosidase: SD37_10030, SD37_17890, SD37_21695, SD37_22115, SD37_25915, SD37_41415.
  (S)-3-Hydroxybutanoyl-CoA <=> Crotonoyl-CoA. (S)-3-Hydroxybutanoyl-CoA <=> Crotonoyl-CoA + H2O (R03026, EC 4.2.1.17). Catalysed by enoyl-CoA hydratase: SD37_08755, SD37_38475; 3-hydroxyacyl-CoA dehydrogenase / enoyl-CoA hydratase / 3-hydroxybutyryl-CoA epimerase: SD37_07000, SD37_09440.
  (S)-2-Methylbutanoyl-CoA <=> 2-Methylbut-2-enoyl-CoA. (S)-2-Methylbutanoyl-CoA + Acceptor <=> 2-Methylbut-2-enoyl-CoA + Reduced acceptor (R03172, EC 1.3.8.1, 1.3.8.5, 1.3.8.7). Catalysed by butyryl-CoA dehydrogenase: SD37_23125; acyl-CoA dehydrogenase: SD37_04600, SD37_04695, SD37_06975, SD37_09475, SD37_10475, SD37_15335, SD37_15465, SD37_32945; short-chain 2-methylacyl-CoA dehydrogenase: SD37_06945.
  Links (S)-2-Methylbutanoyl-CoA and CoA. (S)-2-Methylbutanoyl-CoA + Enzyme N6-(dihydrolipoyl)lysine <=> CoA + [Dihydrolipoyllysine-residue (2-methylpropanoyl)transferase] S-(2-methylbutanoyl)dihydrolipoyllysine (R03174, EC 2.3.1.168). Catalysed by 2-oxoisovalerate dehydrogenase E2 component (dihydrolipoyl transacylase): SD37_00805, SD37_21400.
  (S,S)-Butane-2,3-diol <=> (S)-Acetoin. (S,S)-Butane-2,3-diol + NAD+ <=> (S)-Acetoin + NADH + H+ (R03707, EC 1.1.1.76). Catalysed by meso-butanediol dehydrogenase / (S,S)-butanediol dehydrogenase / diacetyl reductase: SD37_18415.
  5-Phosphoribosylamine <=> 5'-Phosphoribosylglycinamide. ATP + 5-Phosphoribosylamine + Glycine <=> ADP + Orthophosphate + 5'-Phosphoribosylglycinamide (R04144, EC 6.3.4.13). Catalysed by phosphoribosylamine---glycine ligase: SD37_01495.
  5'-Phosphoribosylglycinamide <=> 5'-Phosphoribosyl-N-formylglycinamide. 10-Formyltetrahydrofolate + 5'-Phosphoribosylglycinamide <=> Tetrahydrofolate + 5'-Phosphoribosyl-N-formylglycinamide (R04325, EC 2.1.2.2). Catalysed by phosphoribosylglycinamide formyltransferase 1: SD37_37235.
  5'-Phosphoribosyl-N-formylglycinamide <=> 2-(Formamido)-N1-(5'-phosphoribosyl)acetamidine. ATP + 5'-Phosphoribosyl-N-formylglycinamide + L-Glutamine + H2O <=> ADP + Orthophosphate + 2-(Formamido)-N1-(5'-phosphoribosyl)acetamidine + L-Glutamate (R04463, EC 6.3.5.3). Catalysed by phosphoribosylformylglycinamidine synthase subunit PurS: SD37_01670; phosphoribosylformylglycinamidine synthase subunit PurQ / glutaminase: SD37_01675; phosphoribosylformylglycinamidine synthase subunit PurL: SD37_01690.
  2-(Formamido)-N1-(5'-phosphoribosyl)acetamidine <=> Aminoimidazole ribotide. ATP + 2-(Formamido)-N1-(5'-phosphoribosyl)acetamidine <=> ADP + Orthophosphate + Aminoimidazole ribotide (R04208, EC 6.3.3.1). Catalysed by phosphoribosylformylglycinamidine cyclo-ligase: SD37_01755.
  Aminoimidazole ribotide <=> 5-Carboxyamino-1-(5-phospho-D-ribosyl)imidazole. ATP + Aminoimidazole ribotide + HCO3- <=> ADP + Orthophosphate + 5-Carboxyamino-1-(5-phospho-D-ribosyl)imidazole (R07404, EC 6.3.4.18). Catalysed by 5-(carboxyamino)imidazole ribonucleotide synthase: SD37_36340.
  5-Carboxyamino-1-(5-phospho-D-ribosyl)imidazole <=> 1-(5-Phospho-D-ribosyl)-5-amino-4-imidazolecarboxylate (R07405, EC 5.4.99.18). Catalysed by 5-(carboxyamino)imidazole ribonucleotide mutase: SD37_36335.
  1-(5-Phospho-D-ribosyl)-5-amino-4-imidazolecarboxylate <=> 1-(5'-Phosphoribosyl)-5-amino-4-(N-succinocarboxamide)-imidazole. ATP + 1-(5-Phospho-D-ribosyl)-5-amino-4-imidazolecarboxylate + L-Aspartate <=> ADP + Orthophosphate + 1-(5'-Phosphoribosyl)-5-amino-4-(N-succinocarboxamide)-imidazole (R04591, EC 6.3.2.6). Catalysed by phosphoribosylaminoimidazole-succinocarboxamide synthase: SD37_01620, SD37_28075.
  1-(5'-Phosphoribosyl)-5-amino-4-(N-succinocarboxamide)-imidazole <=> 1-(5'-Phosphoribosyl)-5-amino-4-imidazolecarboxamide. 1-(5'-Phosphoribosyl)-5-amino-4-(N-succinocarboxamide)-imidazole <=> Fumarate + 1-(5'-Phosphoribosyl)-5-amino-4-imidazolecarboxamide (R04559, EC 4.3.2.2). Catalysed by adenylosuccinate lyase: SD37_01580.
  1-(5'-Phosphoribosyl)-5-amino-4-imidazolecarboxamide <=> 1-(5'-Phosphoribosyl)-5-formamido-4-imidazolecarboxamide. 10-Formyltetrahydrofolate + 1-(5'-Phosphoribosyl)-5-amino-4-imidazolecarboxamide <=> Tetrahydrofolate + 1-(5'-Phosphoribosyl)-5-formamido-4-imidazolecarboxamide (R04560, EC 2.1.2.3). Catalysed by phosphoribosylaminoimidazolecarboxamide formyltransferase / IMP cyclohydrolase: SD37_37230.
  (2S,3S)-3-Hydroxy-2-methylbutanoyl-CoA <=> 2-Methylacetoacetyl-CoA. (2S,3S)-3-Hydroxy-2-methylbutanoyl-CoA + NAD+ <=> 2-Methylacetoacetyl-CoA + NADH + H+ (R04203, EC 1.1.1.35). Catalysed by 3-hydroxyacyl-CoA dehydrogenase / enoyl-CoA hydratase / 3-hydroxybutyryl-CoA epimerase: SD37_07000, SD37_09440.
  (2S,3S)-3-Hydroxy-2-methylbutanoyl-CoA <=> 2-Methylbut-2-enoyl-CoA. (2S,3S)-3-Hydroxy-2-methylbutanoyl-CoA <=> 2-Methylbut-2-enoyl-CoA + H2O (R04204, EC 4.2.1.17). Catalysed by enoyl-CoA hydratase: SD37_08755, SD37_38475; 3-hydroxyacyl-CoA dehydrogenase / enoyl-CoA hydratase / 3-hydroxybutyryl-CoA epimerase: SD37_07000, SD37_09440.
  2-Octaprenyl-6-methoxy-1,4-benzoquinone <=> 2-Octaprenyl-3-methyl-6-methoxy-1,4-benzoquinone. 2-Octaprenyl-6-methoxy-1,4-benzoquinone + S-Adenosyl-L-methionine <=> 2-Octaprenyl-3-methyl-6-methoxy-1,4-benzoquinone + S-Adenosyl-L-homocysteine (R04990). Catalysed by demethylmenaquinone methyltransferase / 2-methoxy-6-polyprenyl-1,4-benzoquinol methylase: SD37_38635.
  3,5-Dihydroxy-phenylglycine <=> 3,5-Dihydroxyphenylglyoxylate. 3,5-Dihydroxy-phenylglycine + 2-Oxoglutarate <=> 3,5-Dihydroxyphenylglyoxylate + L-Glutamate (R06634, EC 2.6.1.103). Catalysed by (S)-3,5-dihydroxyphenylglycine transaminase: SD37_16615, SD37_33665.
  Butanoyl-CoA <=> Crotonoyl-CoA. Butanoyl-CoA + NADP+ <=> Crotonoyl-CoA + NADPH + H+ (R09738, EC 1.3.1.86). Catalysed by crotonyl-CoA reductase: SD37_08570.
  Proansamitocin <=> 19-Chloroproansamitocin (R09851). Catalysed by FADH2-dependent halogenase: SD37_10910.
  20-O-Methyl-19-chloroproansamitocin <=> N-Demethyl-desepoxymaytansinol. 20-O-Methyl-19-chloroproansamitocin + Carbamoyl phosphate <=> N-Demethyl-desepoxymaytansinol + Orthophosphate (R09853, EC 2.1.3.-). Catalysed by 7-O-carbamoyltransferase: SD37_10855.
  Ansamitocinoside P-3 <=> 4''-O-Carbamoyl ansamitocinoside P-3. Ansamitocinoside P-3 + Carbamoyl phosphate <=> 4''-O-Carbamoyl ansamitocinoside P-3 + Orthophosphate (R09858, EC 2.1.3.-). Catalysed by 7-O-carbamoyltransferase: SD37_10855.
  dTDP-6-deoxy-beta-L-talose <=> dTDP-L-rhamnose (R10279, EC 5.1.3.25). Catalysed by dTDP-L-rhamnose 4-epimerase: SD37_05040.
  meso-2,3-Butanediol <=> (R)-Acetoin. meso-2,3-Butanediol + NAD+ <=> (R)-Acetoin + NADH + H+ (R10505, EC 1.1.1.-). Catalysed by meso-butanediol dehydrogenase / (S,S)-butanediol dehydrogenase / diacetyl reductase: SD37_18415.
  Very-long-chain acyl-CoA <=> Very-long-chain alpha-carboxyacyl-CoA. ATP + Very-long-chain acyl-CoA + HCO3- <=> ADP + Orthophosphate + Very-long-chain alpha-carboxyacyl-CoA (R13256, EC 6.4.1.-). Catalysed by acetyl-CoA/propionyl-CoA/long-chain acyl-CoA carboxylase, biotin carboxylase, biotin carboxyl carrier protein: SD37_36605; propionyl-CoA/long-chain acyl-CoA carboxylase carboxyl transferase subunit: SD37_36545; acyl-CoA carboxylase epsilon subunit: SD37_36550.
  Bilirubin <=> Biliverdin. Bilirubin + Oxidised coenzyme F420-(gamma-Glu)n <=> Biliverdin + Reduced coenzyme F420-(gamma-Glu)n (R12481, EC 1.3.98.-). Catalysed by F420H(2)-dependent biliverdin reductase: SD37_33120.
  Links Very-long-chain acyl-[acyl-carrier protein] and Very-long-chain trans-2-enoyl-[acyl-carrier protein]. Very-long-chain acyl-[acyl-carrier protein] + NAD+ <=> Very-long-chain trans-2-enoyl-[acyl-carrier protein] + NADH + H+ (R13265, EC 1.3.1.118). Catalysed by meromycolic acid enoyl-[acyl-carrier protein] reductase: SD37_19395.
  Meromycolic acid <=> Meromycoloyl-[acp Pks13]. ATP + Meromycolic acid + Acyl-carrier protein <=> AMP + Diphosphate + Meromycoloyl-[acp Pks13] (R13274, EC 6.2.1.-). Catalysed by fatty acyl-AMP ligase FadD32: SD37_26150.
  Trehalose monomycolate <=> Trehalose dimycolate + alpha,alpha-Trehalose. 2 Trehalose monomycolate <=> alpha,alpha-Trehalose + Trehalose dimycolate (R13277, EC 2.3.1.122). Catalysed by diacylglycerol O-acyltransferase / trehalose O-mycolyltransferase / mycolyltransferase Ag85: SD37_23810.
  UDP-glucose <=> D-Glucose 1-phosphate. UTP + D-Glucose 1-phosphate <=> Diphosphate + UDP-glucose (R00289, EC 2.7.7.9). Catalysed by UTP--glucose-1-phosphate uridylyltransferase: SD37_05365.
  UDP-glucose <=> Amylose. UDP-glucose + Amylose <=> UDP + Amylose (R00292, EC 2.4.1.11). Catalysed by glycogen synthase: SD37_08920.
  D-Fructose <=> D-Fructose 6-phosphate. ATP + D-Fructose <=> ADP + D-Fructose 6-phosphate (R00760, EC 2.7.1.4). Catalysed by fructokinase: SD37_04460.
  Sucrose <=> D-Fructose. Sucrose + H2O <=> D-Fructose + D-Glucose (R00801, EC 3.2.1.20). Catalysed by alpha-glucosidase: SD37_31580.
  UDP-glucose <=> alpha,alpha'-Trehalose 6-phosphate. UDP-glucose + alpha-D-Glucose 6-phosphate <=> UDP + alpha,alpha'-Trehalose 6-phosphate (R02737, EC 2.4.1.15). Catalysed by trehalose 6-phosphate synthase: SD37_03310, SD37_26880.
  UDP-glucose <=> UDP-3-ketoglucose. UDP-glucose + NAD+ <=> UDP-3-ketoglucose + NADH + H+ (R06594, EC 1.1.1.-). Catalysed by oxidoreductase: SD37_10945, SD37_16805.
  UDP-3-ketoglucose <=> UDP-kanosamine. UDP-3-ketoglucose + L-Glutamate <=> UDP-kanosamine + 2-Oxoglutarate (R06586, EC 2.6.1.-). Catalysed by 3-amino-5-hydroxybenzoate synthase: SD37_10940, SD37_16800.
  UDP-kanosamine <=> Kanosamine (R06587). Catalysed by AHBA synthesis associated protein: SD37_10950, SD37_16825.
  (S)-3-Methyl-2-oxopentanoic acid + Enzyme N6-(lipoyl)lysine <=> [Dihydrolipoyllysine-residue (2-methylpropanoyl)transferase] S-(2-methylbutanoyl)dihydrolipoyllysine + CO2 (R04225, EC 1.2.4.4). Catalysed by 2-oxoisovalerate dehydrogenase E1 component subunit alpha: SD37_00815, SD37_21390; 2-oxoisovalerate dehydrogenase E1 component subunit beta: SD37_00810, SD37_21395.
  Prephytoene diphosphate <=> all-trans-Phytoene + Diphosphate (R07270, EC 2.5.1.32). Catalysed by 15-cis-phytoene synthase: SD37_12570, SD37_26370.
  Enzyme N6-(dihydrolipoyl)lysine + NAD+ <=> Enzyme N6-(lipoyl)lysine + NADH + H+ (R07618, EC 1.8.1.4). Catalysed by dihydrolipoyl dehydrogenase: SD37_28165, SD37_32275.
  Long-chain acyl-[acyl-carrier protein] + NAD+ <=> Long-chain trans-2-enoyl-[acyl-carrier protein] + NADH + H+ (R13261, EC 1.3.1.118). Catalysed by meromycolic acid enoyl-[acyl-carrier protein] reductase: SD37_19395.

Other genes on the map
  SD37_15645: nitric oxide synthase oxygenase [K00491; EC 1.14.14.47]
  SD37_16055: L-lysine 6-monooxygenase [K10531; EC 1.14.13.195, 1.14.13.196]
  SD37_18865: L-lysine 6-monooxygenase [K10531; EC 1.14.13.195, 1.14.13.196]
  SD37_23825: polyketide synthase [K12437]
  SD37_31915: enediyne biosynthesis protein [K21160]
  SD37_32045: enediyne biosynthesis protein [K21161]
  SD37_32040: RNA-binding protein [K21162]
  SD37_32035: enediyne biosynthesis protein [K21163]
  SD37_32030: cytochrome P450 [K21164]
  SD37_32025: regulator [K21165]
  SD37_32020: glucose-methanol-choline oxidoreductase [K21166]
  SD37_05930: TIGR03084 family protein [K21167]
  SD37_34215: hypothetical protein [K21297; EC 1.5.1.36]

Modules complete in this genome
  Valine/isoleucine biosynthesis, pyruvate => valine / 2-oxobutanoate => isoleucine (M00019)
  C10-C20 isoprenoid biosynthesis, bacteria (M00364)
  C10-C20 isoprenoid biosynthesis, archaea (M00365)
  Histidine biosynthesis, PRPP => histidine (M00026)
  Glyoxylate cycle (M00012)
  Threonine biosynthesis, aspartate => homoserine => threonine (M00018)
  C5 isoprenoid biosynthesis, non-mevalonate pathway (M00096)
  Lycopene biosynthesis, geranylgeranyl-PP => lycopene (M00097)
  Type II polyketide backbone biosynthesis, acyl-CoA + malonyl-CoA => polyketide (M00778)
  Leucine biosynthesis, 2-oxoisovalerate => 2-oxoisocaproate (M00432)
  Neocarzinostatin naphthoate moiety biosynthesis, malonyl-CoA => 2-hydroxy-5-methyl-1-naphthoate => 2-hydroxy-7-methoxy-5-methyl-1-naphthoyl-CoA (M00830)
  9-membered enediyne core biosynthesis, malonyl-CoA => 3-hydroxyhexadeca-4,6,8,10,12,14-hexaenoyl-ACP => 9-membered enediyne core (M00824)
  Siroheme biosynthesis, glutamyl-tRNA => siroheme (M00846)
  dTDP-L-Rha biosynthesis, Glc-1P => dTDP-L-Rha (M00793)
  Ornithine-ammonia cycle (M00978)
